Mycolic acid biosynthesis - Pseudomonas syringae pv. syringae B728a
KEGG pathway psb00074
Organism: Pseudomonas syringae pv. syringae B728a (Prokaryotes > Bacteria > other Gammaproteobacteria > Pseudomonas)
The steps and any description are KEGG's general ones. This genome's genes are matched to them by orthology.
Class: Metabolism > Lipid metabolism

[Reactions]
  Acetyl-CoA => Malonyl-CoA. ATP + Acetyl-CoA + HCO3- <=> ADP + Orthophosphate + Malonyl-CoA (R00742, EC 6.4.1.2). Catalysed by acetyl-CoA/propionyl-CoA/long-chain acyl-CoA carboxylase, biotin carboxylase, biotin carboxyl carrier protein: Psyr_0500.
  Malonyl-CoA + Acyl-carrier protein => Malonyl-[acyl-carrier protein]. Malonyl-CoA + Acyl-carrier protein <=> CoA + Malonyl-[acyl-carrier protein] (R01626, EC 2.3.1.39). Catalysed by [acyl-carrier-protein] S-malonyltransferase: Psyr_1646, Psyr_4311.
  Very-long-chain acyl-CoA => Very-long-chain alpha-carboxyacyl-CoA. ATP + Very-long-chain acyl-CoA + HCO3- <=> ADP + Orthophosphate + Very-long-chain alpha-carboxyacyl-CoA (R13256, EC 6.4.1.-). Catalysed by acetyl-CoA/propionyl-CoA/long-chain acyl-CoA carboxylase, biotin carboxylase, biotin carboxyl carrier protein: Psyr_0500.
  Apo-[acyl-carrier protein] => Acyl-carrier protein. CoA + Apo-[acyl-carrier protein] <=> Adenosine 3',5'-bisphosphate + Acyl-carrier protein (R01625, EC 2.7.8.7). Catalysed by enterobactin synthetase component D / holo-[acyl-carrier protein] synthase: Psyr_3713.
